# Chorismate Biosynthesis (PW410849)

Organism: Pseudomonas alcaliphila 34
Category: Metabolic
Propagated by homology from PW000816

## Description
Chorismate is an intermediate in tyrosine, phenylalanine and tryptophan synthesis and a precursor for folic acid, ubiquinone, enterochelin and menaquinone. Three enzymes catalyze the first step in chorismate biosynthesis. Synthesis may be reduced by feedback inhibition of tyrosine, phenylalanine and tryptophan to the enzymes. The biosynthesis of chorismate starts with D-Erythrose-4-phosphate getting transformed into 3-deoxy-D-arabino-heptulosonate-7-phosphate through a phospho-2-dehydro-3-deoxyheptonate aldolase. This is followed by a 3-dehydroquinate synthase converting the 3-deoxy-D-arabino-heptulosonate-7-phosphate into a 3-dehydroquinate which in turn is conveted to 3-dehydroshikimate through a 3-dehydroquinate dehydratase. At this point 3-dehydroshikimate can be turned into Shikimic acid through 2 different reactions involving Quinate/shikimate dehydrogenase and shikimate dehydrogenase 2. Shikimic acid is phosphorylated by Shikimate kinase 2 into shikimate 3-phosphate. Shikimate 3- phophate and a phosphoenolpyruvic acid are then joined through a 3-phosphoshikimate 1-carboxyvinyltransferase to produce a 5-enoylpyruvyl-shikimate 3-phosphate while releasing a phosphate. This in turn produces our final product Chorismate through a chorismate synthase.